Membrane Lipid Metabolism in an organism or community that the file does not name
Subsystem of Mergem of iBsu1103v2 translated to bigg (mergem v1.1.0) (felipeg210303/Bacillus_GEMs_Paper), a genome-scale metabolic model of an organism or community that the file does not name. It holds 7 reactions and 7 genes.
The model file names no subsystems; reactions are grouped by the subsystem or pathway that their identifiers have in BiGG, VMH, KEGG or MetaCyc, so a group may be only a fragment of its pathway.

- Malonyl-CoA_C24H34N7O19P3S + ACP_C11H21N2O7PRS <=> CoA_C21H33N7O16P3S + Malonyl-acyl-carrierprotein-_C14H22N2O10PRS in the cytosol. malonyl-ACP[acyl-carrier-protein] transferase (EC 2.3.1.39), encoded by peg.1592.
- Acetyl-CoA_C23H35N7O17P3S + Hexanoyl-CoA_C27H43N7O17P3S <=> CoA_C21H33N7O16P3S + 3-Oxooctanoyl-CoA_C29H45N7O18P3S in the cytosol. Hexanoyl-CoAacetyl-CoA C-acyltransferase (EC 2.3.1.16), encoded by peg.3288 or peg.1035 or peg.2421.
- Acetyl-CoA_C23H35N7O17P3S + Decanoyl-CoA_C31H51N7O17P3S <=> CoA_C21H33N7O16P3S + 3-Oxododecanoyl-CoA_C33H53N7O18P3S in the cytosol. Decanoyl-CoAacetyl-CoA C-acyltransferase (EC 2.3.1.16), encoded by peg.3288 or peg.1035 or peg.2421.
- NAD_C21H26N7O14P2 + (S)-Hydroxyhexanoyl-CoA_C27H43N7O18P3S <=> NADH_C21H27N7O14P2 + H+_H + 3-Oxohexanoyl-CoA_C27H41N7O18P3S in the cytosol. (S)-Hydroxyhexanoyl-CoANAD+ oxidoreductase (EC 1.1.1.35), encoded by peg.3289.
- NAD_C21H26N7O14P2 + (S)-3-Hydroxybutyryl-CoA_C25H39N7O18P3S <=> NADH_C21H27N7O14P2 + H+_H + Acetoacetyl-CoA_C25H37N7O18P3S in the cytosol. (S)-3-Hydroxybutanoyl-CoANAD+ oxidoreductase (EC 1.1.1.35), encoded by peg.3289.
- (S)-Hydroxyoctanoyl-CoA_C29H47N7O18P3S <=> H2O_H2O + (2E)-Octenoyl-CoA_C29H45N7O17P3S in the cytosol. (S)-Hydroxyoctanoyl-CoA hydro-lyase (EC 4.2.1.17), encoded by peg.1719 or peg.2857.
- (S)-Hydroxydecanoyl-CoA_C31H51N7O18P3S <=> H2O_H2O + (2E)-Decenoyl-CoA_C31H49N7O17P3S in the cytosol. (S)-Hydroxydecanoyl-CoA hydro-lyase (EC 4.2.1.17), encoded by peg.1719 or peg.2857.